nies144 (asaldivar93/haematococcus_lacustris): G_Pantothenate and CoA biosynthesis
Organism: an organism or community that the file does not name
11 reactions and 6 genes.

- 2-Dehydropantoate ⇌ 3-Methyl-2-oxobutanoate + Formaldehyde in the cytoplasm. 2-dehydropantoate formaldehyde-lyase (3-methyl-2-oxobutanoate-forming) (EC 2.1.2.11, 4.1.2.12), encoded by GFH07428.1.
- ATP + Dephospho-CoA → ADP + Coenzyme A + H+ in the cytoplasm. ATP:dephospho-CoA 3'-phosphotransferase, no gene assigned.
- (S)-2-Acetolactate + H+ + Nicotinamide adenine dinucleotide phosphate - reduced → (R)-2,3-Dihydroxy-3-methylbutanoate + Nicotinamide adenine dinucleotide phosphate in the chloroplast. 2,3-Dihydroxy-3-methylbutanoate:NADP+ oxidoreductase (isomerizing), chloroplast (EC 1.1.1.383, 1.1.1.86), encoded by GFH17964.1 or GFH19567.1.
- (S)-2-Acetolactate + H+ + Nicotinamide adenine dinucleotide phosphate - reduced → (R)-2,3-Dihydroxy-3-methylbutanoate + Nicotinamide adenine dinucleotide phosphate in the mitochondrion. 2,3-Dihydroxy-3-methylbutanoate:NADP+ oxidoreductase (isomerizing), mitochondria, encoded by GFH17964.1 or GFH19567.1.
- (R)-2,3-Dihydroxy-3-methylbutanoate → 3-Methyl-2-oxobutanoate + H2O in the mitochondrion. 2,3-Dihydroxy-3-methylbutanoate hydro-lyase, encoded by GFH14787.1 or GFH25125.1.
- 3-Methyl-2-oxobutanoate + L-Glutamate ⇌ 2-Oxoglutarate + L-Valine in the mitochondrion. branched-chain-amino-acid transaminase, valine forming, mitochondria, encoded by GFH19426.1.
- 3-Methyl-2-oxobutanoate + H2O + 5,10-Methylenetetrahydrofolate → 2-Dehydropantoate + 5,6,7,8-Tetrahydrofolate in the mitochondrion. 5,10-Methylenetetrahydrofolate:3-methyl-2-oxobutanoate hydroxymethyltransferase (EC 2.1.2.11), encoded by GFH07428.1.
- Nicotinamide adenine dinucleotide phosphate + (R)-Pantoate ⇌ 2-Dehydropantoate + H+ + Nicotinamide adenine dinucleotide phosphate - reduced in the mitochondrion. Pantoate:NADP+ 2-oxidoreductase, mitochondria, no gene assigned.
- D-4'-Phosphopantothenate + ATP + L-Cysteine → N-((R)-4-Phosphopantothenoyl)-L-cysteine + AMP + H+ + Diphosphate in the cytoplasm. 4'-Phosphopantothenate:L-cysteine ligase (EC 6.3.2, 6.3.2.5), no gene assigned.
- N-((R)-4-Phosphopantothenoyl)-L-cysteine + H+ → CO2 + Pantetheine 4'-phosphate in the cytoplasm. L-cysteine carboxy-lyase, no gene assigned.
- D-4'-Phosphopantothenate + CTP + L-Cysteine → N-((R)-4-Phosphopantothenoyl)-L-cysteine + CMP + H+ + Diphosphate in the cytoplasm. 4'-Phosphopantothenate:L-cysteine ligase (CTP) (EC 6.3.2.5), no gene assigned.